A KEGG organism pathway
Organism: Pedobacter sp. D749 (Prokaryotes > Bacteria > Bacteroidota > Pedobacter)
The steps and any description are KEGG's general ones. This genome's genes are matched to them by orthology.
Only part of this genome's gene assignments is listed here.

[Reaction sequence 1 (genes listed for only part of it)]
Step 1: D-Glyceraldehyde 3-phosphate + Pyruvate <=> 1-Deoxy-D-xylulose 5-phosphate. Pyruvate + D-Glyceraldehyde 3-phosphate <=> 1-Deoxy-D-xylulose 5-phosphate + CO2 (R05636, EC 2.2.1.7). Catalysed by 1-deoxy-D-xylulose-5-phosphate synthase: dxs (KYH19_22355).
Step 2: 1-Deoxy-D-xylulose 5-phosphate => 2-C-Methyl-D-erythritol 4-phosphate. Reaction R05688.
Step 3: 2-C-Methyl-D-erythritol 4-phosphate => 4-(Cytidine 5'-diphospho)-2-C-methyl-D-erythritol. Reaction R05633.
Step 4: 4-(Cytidine 5'-diphospho)-2-C-methyl-D-erythritol => 2-Phospho-4-(cytidine 5'-diphospho)-2-C-methyl-D-erythritol. 4-(Cytidine 5'-diphospho)-2-C-methyl-D-erythritol + ATP <=> 2-Phospho-4-(cytidine 5'-diphospho)-2-C-methyl-D-erythritol + ADP (R05634, EC 2.7.1.148). Catalysed by 4-diphosphocytidyl-2-C-methyl-D-erythritol kinase: ispE (KYH19_12515).
Step 5: 2-Phospho-4-(cytidine 5'-diphospho)-2-C-methyl-D-erythritol => 2-C-Methyl-D-erythritol 2,4-cyclodiphosphate. 2-Phospho-4-(cytidine 5'-diphospho)-2-C-methyl-D-erythritol <=> 2-C-Methyl-D-erythritol 2,4-cyclodiphosphate + CMP (R05637, EC 4.6.1.12). Catalysed by 2-C-methyl-D-erythritol 2,4-cyclodiphosphate synthase: ispF (KYH19_18060).
Step 6: 2-C-Methyl-D-erythritol 2,4-cyclodiphosphate => 1-Hydroxy-2-methyl-2-butenyl 4-diphosphate. 2-C-Methyl-D-erythritol 2,4-cyclodiphosphate + 2 Reduced ferredoxin <=> 1-Hydroxy-2-methyl-2-butenyl 4-diphosphate + H2O + 2 Oxidized ferredoxin (R08689, EC 1.17.7.1). Catalysed by (E)-4-hydroxy-3-methylbut-2-enyl-diphosphate synthase: ispG (KYH19_15410). Alternatively: 1-Hydroxy-2-methyl-2-butenyl 4-diphosphate + H2O + Oxidized flavodoxin <=> 2-C-Methyl-D-erythritol 2,4-cyclodiphosphate + Reduced flavodoxin (R10859, EC 1.17.7.3). Catalysed by (E)-4-hydroxy-3-methylbut-2-enyl-diphosphate synthase: ispG.
Step 7: 1-Hydroxy-2-methyl-2-butenyl 4-diphosphate => Isopentenyl diphosphate. Reaction R05884.
Step 8: Isopentenyl diphosphate <=> Dimethylallyl diphosphate (R01123, EC 5.3.3.2). Catalysed by isopentenyl-diphosphate Delta-isomerase: idi (KYH19_07005).

[Further reactions]
- Acetyl-CoA <=> Acetoacetyl-CoA. 2 Acetyl-CoA <=> CoA + Acetoacetyl-CoA (R00238, EC 2.3.1.9). Catalysed by acetyl-CoA C-acetyltransferase: KYH19_06090.
- trans,trans-Farnesyl diphosphate => all-trans-Octaprenyl diphosphate. trans,trans-Farnesyl diphosphate + 5 Isopentenyl diphosphate <=> all-trans-Octaprenyl diphosphate + 5 Diphosphate (R09248, EC 2.5.1.90). Catalysed by octaprenyl-diphosphate synthase: KYH19_23805.

The pathway described above: Terpenoid backbone biosynthesis - Pedobacter sp. D749
KEGG pathway pev00900
Class: Metabolism > Metabolism of terpenoids and polyketides

[Modules complete in this genome]
- C5 isoprenoid biosynthesis, non-mevalonate pathway (M00096)
